AGORA 1.03 Leuconostoc gelidum JB7: Pyrimidine catabolism
Organism: Leuconostoc gelidum JB7
11 reactions and 6 genes.

reaction | equation | compartment | EC | gene rule | PMID
DCMPDA: DCMP Deaminase | dCMP + Water + proton ⇌ dUMP + Ammonium | cytosol | 3.5.4.12 | g.25724.CDS.168 | -
NTD1: 5-Nucleotidase (dUMP) | dUMP + Water → Deoxyuridine + hydrogenphosphate | cytosol | 3.1.3.5, 3.1.3.89 | - | -
DCTPAH: dCTP aminohydrolase (dUMP-forming) | dCTP + 2 Water → dUMP + Ammonium + Diphosphate | cytosol | - | g.25724.CDS.954 | -
DCYTD: Deoxycytidine Deaminase | Deoxycytidine + Water + proton → Deoxyuridine + Ammonium | cytosol | 3.5.4.5 | g.25724.CDS.954 or g.25724.CDS.458 | -
DUTPDP: DUTP Diphosphatase | dUTP + Water → dUMP + proton + Diphosphate | cytosol | 3.6.1.-, 3.6.1.23, 3.6.1.9 | g.25724.CDS.797 or g.25724.CDS.1207 | -
NTD2: 5-Nucleotidase (UMP) | Water + UMP → hydrogenphosphate + Uridine | cytosol | 3.1.3.5 | - | -
NTD4: 5-Nucleotidase (CMP) | CMP + Water → Cytidine + hydrogenphosphate | cytosol | 3.1.3.5, 3.1.3.91 | - | -
CYTD: Cytidine Deaminase | Cytidine + Water + proton → Ammonium + Uridine | cytosol | 3.5.4.5 | g.25724.CDS.954 or g.25724.CDS.458 | -
NTD5: 5-Nucleotidase (dTMP) | dTMP + Water → hydrogenphosphate + Thymidine | cytosol | 3.1.3.35, 3.1.3.5, 3.1.3.89 | - | -
r0236: 5, 6-Dihydrouracil:NAD+ Oxidoreductase | 5,6-dihydrouracil + Nicotinamide adenine dinucleotide → proton + Nicotinamide adenine dinucleotide - reduced + uracil | cytosol | - | g.25724.CDS.1064 | -
r0330: 5, 6-Dihydrothymine:NAD+ Oxidoreductase | proton + Nicotinamide adenine dinucleotide - reduced + Thymine → 5,6-dihydrothymine + Nicotinamide adenine dinucleotide | cytosol | 1.3.1.1 | g.25724.CDS.1064 | -